output_orthofinder_from_UTI89 (PaulineGHG/aucomana): UMP biosynthesis III
Organism: an organism or community that the file does not name
5 reactions and 7 genes.

- 2 ATP + hydrogencarbonate + L-glutamine + H2O => L-glutamate + carbamoyl phosphate + 2 ADP + phosphate + 2 H+ in the cytosol. carbamoyl-phosphate synthase, encoded by (LF82_0266) or (LF82_0265).
- L-aspartate + carbamoyl phosphate <=> H+ + phosphate + N-carbamoyl-L-aspartate in the cytosol. of aspartatetranscarbamylase, catalytic subunit and aspartate-carbamoyltransferase, encoded by (LF82_1791) or (LF82_0266) or (LF82_1798).
- (S)-dihydroorotate + H2O <=> H+ + N-carbamoyl-L-aspartate in the cytosol. dihydroorotase, encoded by LF82_1792.
- orotidine 5'-phosphate + diphosphate <=> 5-phospho-α-D-ribose 1-diphosphate + orotate in the cytosol. orotate phosphoribosyltransferase, encoded by LF82_1794.
- H+ + orotidine 5'-phosphate => CO2 + UMP in the cytosol. orotidine-5'-phosphate decarboxylase, encoded by LF82_1795.